One subsystem of 1896989.0 (lanl/friendlyNets), a genome-scale metabolic model of Clostridium sp. CAG:354_28_25: 6 reactions and 2 genes.
The model file names no subsystems; reactions are grouped by the subsystem or pathway that their identifiers have in BiGG, VMH, KEGG or MetaCyc, so a group may be only a fragment of its pathway.

1. 5,10-methylenetetrahydrofolate:NADP+ oxidoreductase, EC 1.5.1.5
   5-10-Methylenetetrahydrofolate + NADP <=> 5-10-Methenyltetrahydrofolate + NADPH  (cytosol)
   Genes: OKZ60002.1

2. 5,10-Methenyltetrahydrofolate 5-hydrolase(decyclizing), EC 3.5.4.9
   H2O + 5-10-Methenyltetrahydrofolate <=> H+ + 10-Formyltetrahydrofolate  (cytosol)
   Genes: OKZ60002.1

3. 5-methyltetrahydrofolate:NAD+ oxidoreductase, EC 1.5.1.20
   NADH + H+ + 5-10-Methylenetetrahydrofolate => NAD + 5-Methyltetrahydrofolate  (cytosol)

4. Dihydrofolate:NADP+ oxidoreductase, EC 1.5.1.3
   Folate + NADPH + H+ => NADP + Dihydrofolate  (cytosol)

5. 5,6,7,8-Tetrahydrofolate:NADP+ oxidoreductase, EC 1.5.1.3
   NADPH + H+ + Dihydrofolate => NADP + Tetrahydrofolate  (cytosol)

6. Formate:tetrahydrofolate ligase (ADP-forming), EC 6.3.4.3
   Tetrahydrofolate + ATP + Formate => ADP + Phosphate + 10-Formyltetrahydrofolate  (cytosol)
   Genes: OKZ60450.1

Genes: OKZ60002.1, OKZ60450.1

Subsystem: One carbon pool by folate